pseudomodel (karthik1290/Metrec): Thiamine Metabolism
Organism: Pseudomonas aeruginosa PAO1
6 reactions and 6 genes.

1. 4-amino-5-hydroxymethyl-2-methylpyrimidine synthetase
   H2O + 5-amino-1-(5-phospho-D-ribosyl)imidazole -> 0.5 O2 + Phosphate + 4-Amino-5-hydroxymethyl-2-methylpyrimidine + Glycolaldehyde  (cytoplasm or cytosol)
   Genes: thiC

2. hydroxymethylpyrimidine kinase (ATP), EC 2.7.1.49
   ATP + 4-Amino-5-hydroxymethyl-2-methylpyrimidine -> H+ + ADP + 4-Amino-2-methyl-5-phosphomethylpyrimidine  (cytoplasm or cytosol)
   Genes: thiD

3. phosphomethylpyrimidine kinase, EC 2.7.4.7
   ATP + 4-Amino-2-methyl-5-phosphomethylpyrimidine -> ADP + 2-Methyl-4-amino-5-hydroxymethylpyrimidine diphosphate  (cytoplasm or cytosol)
   Genes: thiD

4. thiamine-phosphate diphosphorylase, EC 2.5.1.3
   H+ + 2-Methyl-4-amino-5-hydroxymethylpyrimidine diphosphate + 4-Methyl-5-(2-phosphoethyl)-thiazole -> Diphosphate + Thiamin monophosphate  (cytoplasm or cytosol)
   Genes: PA4400 or thiE

5. thiamine kinase, EC 2.7.1.89
   ATP + Thiamin <-> H+ + ADP + Thiamin monophosphate  (cytoplasm or cytosol)
   Genes: rbsK

6. thiamine-phosphate kinase, EC 2.7.4.16
   ATP + Thiamin monophosphate <-> ADP + Thiamine diphosphate  (cytoplasm or cytosol)
   Genes: thiL

Genes: thiC, thiD, rbsK, thiL, PA4400, thiE